# Degradation of aromatic compounds - Lutzomyia longipalpis
KEGG pathway lll01220
Organism: Lutzomyia longipalpis (Eukaryotes > Animals > Insects > Diptera)
The steps and any description are KEGG's general ones. This genome's genes are matched to them by orthology.
Only part of this genome's gene assignments is listed here.
Class: Pathway map

Reactions:
- 6-Hydroxyhexanoic acid => Adipate semialdehyde. 6-Hydroxyhexanoic acid + NADP+ <=> Adipate semialdehyde + NADPH + H+ (R05231, EC 1.1.1.2). Catalysed by alcohol dehydrogenase (NADP+): 129786823.
- 1-Hydroxymethylnaphthalene => 1-Naphthaldehyde. 1-Hydroxymethylnaphthalene + NAD+ <=> 1-Naphthaldehyde + NADH + H+ (R06917, EC 1.1.1.1). Catalysed by S-(hydroxymethyl)glutathione dehydrogenase / alcohol dehydrogenase: Fdh (129793529).
- (2-Naphthyl)methanol => 2-Naphthaldehyde. (2-Naphthyl)methanol + NAD+ <=> 2-Naphthaldehyde + NADH + H+ (R06927, EC 1.1.1.1). Catalysed by S-(hydroxymethyl)glutathione dehydrogenase / alcohol dehydrogenase: Fdh.
